One subsystem of Lactobacillus gastricus PS3 (Tjmoutinho/Lactobacillus), a genome-scale metabolic model of Limosilactobacillus gastricus PS3: 4 reactions and 7 genes.
The model file names no subsystems; reactions are grouped by the subsystem or pathway that their identifiers have in BiGG, VMH, KEGG or MetaCyc, so a group may be only a fragment of its pathway.

reaction | equation | compartment | EC | gene rule | PMID
Palmitoyl-CoA:retinol O-acyltransferase | Palmitoyl-CoA + Retinol <=> CoA + Retinol palmitate | cytosol | 2.3.1.76 | 1144300_._3_._peg_._1577 | -
Acyl-CoA:retinol O-acyltransferase | Retinol + Acyl-CoA <=> CoA + H+ + Retinyl ester | cytosol | 2.3.1.76 | 1144300_._3_._peg_._1577 | -
Retinol:NAD+ oxidoreductase | NAD + Retinol <=> NADH + H+ + Retinal | cytosol | 1.1.1.1, 1.1.1.105 | 1144300_._3_._peg_._1157 or 1144300_._3_._peg_._1547 or 1144300_._3_._peg_._726 or 1144300_._3_._peg_._727 or 1144300_._3_._peg_._818 or 1144300_._3_._peg_._833 | -
Palmitoyl-CoA:retinol O-acyltransferase | Palmitoyl-CoA + 11-cis-Retinol <=> CoA + 11-cis-Retinyl palmitate | cytosol | 2.3.1.76 | 1144300_._3_._peg_._1577 | -

Genes: 1144300_._3_._peg_._1577, 1144300_._3_._peg_._1157, 1144300_._3_._peg_._1547, 1144300_._3_._peg_._726, 1144300_._3_._peg_._727, 1144300_._3_._peg_._818, 1144300_._3_._peg_._833

Subsystem: Retinol metabolism